A KEGG organism pathway
Organism: Bradyrhizobium sp. BF49 (Prokaryotes > Bacteria > Alphaproteobacteria > Bradyrhizobium)
The steps and any description are KEGG's general ones. This genome's genes are matched to them by orthology.

Reaction sequence 1
Step 1: Acetyl-CoA <=> Acetyl phosphate. Acetyl-CoA + Orthophosphate <=> CoA + Acetyl phosphate (R00230, EC 2.3.1.8). Catalysed by phosphate acetyltransferase: BF49_3546, BF49_5246.
Step 2: Acetyl phosphate <=> Acetate. ATP + Acetate <=> ADP + Acetyl phosphate (R00315, EC 2.7.2.1). Catalysed by acetate kinase: BF49_2275, BF49_3547, BF49_5247.

Reaction sequence 2 (genes listed for only part of it)
Step 1: Acetyl-CoA => Pyruvate. 2 Reduced ferredoxin + Acetyl-CoA + CO2 + 2 H+ <=> 2 Oxidized ferredoxin + Pyruvate + CoA (R01196, EC 1.2.7.11). Catalysed by 2-oxoglutarate/2-oxoacid ferredoxin oxidoreductase subunit alpha: BF49_4909; 2-oxoglutarate/2-oxoacid ferredoxin oxidoreductase subunit beta: BF49_4908.
Step 2: Pyruvate => Phosphoenolpyruvate. ATP + Pyruvate + Orthophosphate <=> AMP + Phosphoenolpyruvate + Diphosphate (R00206, EC 2.7.9.1). Catalysed by pyruvate, orthophosphate dikinase: BF49_2250.
Step 3: Phosphoenolpyruvate => Oxaloacetate. Orthophosphate + Oxaloacetate <=> H2O + Phosphoenolpyruvate + CO2 (R00345, EC 4.1.1.31). Catalysed by phosphoenolpyruvate carboxylase: BF49_1737.
Step 4: Oxaloacetate => (S)-Malate. (S)-Malate + NAD+ <=> Oxaloacetate + NADH + H+ (R00342, EC 1.1.1.37). Catalysed by malate dehydrogenase: BF49_0402.
Step 5: (S)-Malate <=> Fumarate. (S)-Malate <=> Fumarate + H2O (R01082, EC 4.2.1.2). Catalysed by fumarate hydratase, class I: BF49_5845; fumarate hydratase, class II: BF49_5155.
Step 6: Fumarate <=> Succinate. Quinone + Succinate <=> Hydroquinone + Fumarate (R02164, EC 1.3.5.1). Catalysed by succinate dehydrogenase flavoprotein subunit: BF49_0338; succinate dehydrogenase iron-sulfur subunit: BF49_0337, BF49_5283; succinate dehydrogenase cytochrome b subunit: BF49_0340; succinate dehydrogenase membrane anchor subunit: BF49_0339.
Step 7: Succinate => Succinyl-CoA. ATP + Succinate + CoA <=> ADP + Orthophosphate + Succinyl-CoA (R00405, EC 6.2.1.5). Catalysed by succinyl-CoA synthetase alpha subunit: BF49_0405; succinyl-CoA synthetase beta subunit: BF49_0403.
Step 8: Succinyl-CoA => 2-Oxoglutarate. 2 Reduced ferredoxin + Succinyl-CoA + CO2 + 2 H+ <=> 2 Oxidized ferredoxin + 2-Oxoglutarate + CoA (R01197, EC 1.2.7.11, 1.2.7.3). Catalysed by 2-oxoglutarate/2-oxoacid ferredoxin oxidoreductase subunit alpha: BF49_4909; 2-oxoglutarate/2-oxoacid ferredoxin oxidoreductase subunit beta: BF49_4908.
Step 9: 2-Oxoglutarate => Isocitrate. Isocitrate + NADP+ <=> 2-Oxoglutarate + CO2 + NADPH + H+ (R00267, EC 1.1.1.42). Catalysed by isocitrate dehydrogenase: BF49_5890.
Step 10: Isocitrate => cis-Aconitate. Isocitrate <=> cis-Aconitate + H2O (R01900, EC 4.2.1.3). Catalysed by aconitate hydratase: BF49_0391.
Step 11: cis-Aconitate => Citrate. Citrate <=> cis-Aconitate + H2O (R01325, EC 4.2.1.3). Catalysed by aconitate hydratase: BF49_0391.
Step 12: Citrate => (3S)-Citryl-CoA. Reaction R01322. No gene is listed for this step.
Step 13: (3S)-Citryl-CoA => Oxaloacetate + Acetyl-CoA. Reaction R00354. No gene is listed for this step.

Further reactions
Acetyl-CoA => Malonyl-CoA. ATP + Acetyl-CoA + HCO3- <=> ADP + Orthophosphate + Malonyl-CoA (R00742, EC 6.4.1.2). Catalysed by acetyl-CoA carboxylase, biotin carboxylase subunit: BF49_0755; acetyl-CoA carboxylase carboxyl transferase subunit alpha: BF49_0589; acetyl-CoA carboxylase carboxyl transferase subunit beta: BF49_0092; acetyl-CoA carboxylase biotin carboxyl carrier protein: BF49_0754.
(S)-Methylmalonyl-CoA => (R)-Methylmalonyl-CoA. (R)-Methylmalonyl-CoA <=> (S)-Methylmalonyl-CoA (R02765, EC 5.1.99.1). Catalysed by methylmalonyl-CoA/ethylmalonyl-CoA epimerase: BF49_6655.
(R)-Methylmalonyl-CoA <=> Succinyl-CoA (R00833, EC 5.4.99.2). Catalysed by methylmalonyl-CoA mutase: BF49_1634, BF49_1637.
L-Malyl-CoA <=> Acetyl-CoA + Glyoxylate (R00473, EC 4.1.3.24). Catalysed by malyl-CoA/(S)-citramalyl-CoA lyase: BF49_2901.
Propanoyl-CoA => L-erythro-3-Methylmalyl-CoA. Propanoyl-CoA + Glyoxylate <=> L-erythro-3-Methylmalyl-CoA (R00934, EC 4.1.3.24). Catalysed by malyl-CoA/(S)-citramalyl-CoA lyase: BF49_2901.
3-Methylfumaryl-CoA => (3S)-Citramalyl-CoA. 3-Methylfumaryl-CoA + H2O <=> (3S)-Citramalyl-CoA (R09282, EC 4.2.1.153). Catalysed by 3-methylfumaryl-CoA hydratase: BF49_2777.
(3S)-Citramalyl-CoA <=> Acetyl-CoA + Pyruvate (R00237, EC 4.1.3.25). Catalysed by malyl-CoA/(S)-citramalyl-CoA lyase: BF49_2901.
Acetoacetyl-CoA => Acetyl-CoA. 2 Acetyl-CoA <=> CoA + Acetoacetyl-CoA (R00238, EC 2.3.1.9). Catalysed by acetyl-CoA C-acetyltransferase: BF49_0553, BF49_1103, BF49_1131, BF49_1756, BF49_2374, BF49_3996, BF49_5415, BF49_6294, BF49_6453.
10-Formyltetrahydrofolate => 5,10-Methenyltetrahydrofolate. 5,10-Methenyltetrahydrofolate + H2O <=> 10-Formyltetrahydrofolate + H+ (R01655, EC 3.5.4.9). Catalysed by methylenetetrahydrofolate dehydrogenase (NADP+) / methenyltetrahydrofolate cyclohydrolase: BF49_0301.
5,10-Methenyltetrahydrofolate => 5,10-Methylenetetrahydrofolate. 5,10-Methylenetetrahydrofolate + NADP+ <=> 5,10-Methenyltetrahydrofolate + NADPH (R01220, EC 1.5.1.5). Catalysed by methylenetetrahydrofolate dehydrogenase (NADP+) / methenyltetrahydrofolate cyclohydrolase: BF49_0301.
5,10-Methylenetetrahydrofolate => 5-Methyltetrahydrofolate. 5-Methyltetrahydrofolate + NAD+ <=> 5,10-Methylenetetrahydrofolate + NADH + H+ (R07168, EC 1.5.1.54). Catalysed by methylenetetrahydrofolate reductase (NADH): BF49_4191.
Acetate => Acetyl-CoA. ATP + Acetate + CoA <=> AMP + Diphosphate + Acetyl-CoA (R00235, EC 6.2.1.1). Catalysed by acetyl-CoA synthetase: BF49_0267, BF49_1094, BF49_2879.

This pathway is Carbon fixation pathways in prokaryotes - Bradyrhizobium sp. BF49.
KEGG pathway brad00720
Class: Metabolism > Energy metabolism

Modules complete in this genome
Phosphate acetyltransferase-acetate kinase pathway, acetyl-CoA => acetate (M00579)
